One subsystem of AGORA2 Escherichia coli ABU 83972, a genome-scale metabolic model of Escherichia coli ABU 83972, version 2.01: 20 reactions and 28 genes.

1. 3-deoxy-D-arabino-heptulosonate 7-phosphate synthetase, EC 4.1.2.15
   D-Erythrose 4-phosphate + Water + Phosphoenolpyruvate -> 2-Dehydro-3-deoxy-D-arabino-heptonate 7-phosphate + hydrogenphosphate  (cytosol)
   Genes: (ECABU_RS03970 or ECABU_RS14695 or ECABU_RS09930 or ECABU_RS05545) and unknown genes

2. 3-dehydroquinate synthase, EC 4.2.3.4
   2-Dehydro-3-deoxy-D-arabino-heptonate 7-phosphate -> 3-Dehydroquinate + hydrogenphosphate  (cytosol)
   Genes: ECABU_RS19160 or WP_000439850.1

3. 3-dehydroquinate dehydratase, irreversible, EC 4.2.1.10
   3-Dehydroquinate -> 3-Dehydroshikimate + Water  (cytosol)
   Genes: ECABU_RS09865

4. shikimate dehydrogenase, EC 1.1.1.25
   3-Dehydroshikimate + proton + Nicotinamide adenine dinucleotide phosphate - reduced <-> Nicotinamide adenine dinucleotide phosphate + Shikimate  (cytosol)
   Genes: ECABU_RS18640 or ECABU_RS09860 or WP_000451246.1 or WP_000383469.1

5. shikimate:NAD+ 3-oxidoreductase
   Nicotinamide adenine dinucleotide + Shikimate <-> 3-Dehydroshikimate + proton + Nicotinamide adenine dinucleotide - reduced  (cytosol)
   Genes: WP_000383469.1

6. shikimate kinase, EC 2.7.1.71
   ATP + Shikimate -> ADP + proton + Shikimate 5-phosphate  (cytosol)
   Genes: 655817.3.3964_1.peg

7. 3-phosphoshikimate 1-carboxyvinyltransferase, EC 2.5.1.19
   Phosphoenolpyruvate + Shikimate 5-phosphate <-> 5-O-(1-Carboxyvinyl)-3-phosphoshikimate + hydrogenphosphate  (cytosol)
   Genes: 655817.3.999_6.peg

8. chorismate synthase, EC 4.2.3.5
   5-O-(1-Carboxyvinyl)-3-phosphoshikimate -> chorismate + hydrogenphosphate  (cytosol)
   Genes: 655817.3.2782.peg

9. chorismate mutase, EC 5.4.99.5
   chorismate -> Prephenate  (cytosol)
   Genes: 655817.3.3018_10_13.peg or 655817.3.3019_10_23.peg or 655817.3.578_10.peg

10. L-arogenate aminotransferase
   L-Arogenate + 2-Oxoglutarate <-> L-glutamate + Prephenate  (cytosol)
   Genes: ECABU_RS17625 or WP_032140966.1

11. Phenylalanine Transaminase, EC 2.6.1.1, 2.6.1.42, 2.6.1.5, 2.6.1.57, 2.6.1.58, 2.6.1.9
   2-Oxoglutarate + L-phenylalanine <-> L-glutamate + keto-phenylpyruvate  (cytosol)
   Genes: 655817.3.1019_16_21.peg or 655817.3.1019_16_21.peg or 655817.3.1121_21.peg or 655817.3.1750_21.peg or 655817.3.2457_20.peg or 655817.3.3057_21.peg or 655817.3.4777_16.peg

12. Phenylpyruvate:Oxygen Oxidoreductase (Hydroxylating, Decarboxylating), EC 1.13.11.27
   O2 + keto-phenylpyruvate -> 2-Hydroxyphenylacetate + Carbon dioxide  (cytosol)
   Genes: ECABU_RS24015 or ECABU_RS24015

13. L-arogenate:2-oxoglutarate aminotransferase, EC 2.6.1.57
   L-Arogenate + Oxaloacetate <-> L-aspartate + Prephenate  (cytosol)
   Genes: 655817.3.1019_16_21.peg or 655817.3.1019_16_21.peg or 655817.3.1121_21.peg or 655817.3.1750_21.peg or 655817.3.2457_20.peg or 655817.3.3057_21.peg or 655817.3.4777_16.peg

14. prephenate dehydratase, EC 4.2.1.51
   proton + Prephenate -> Carbon dioxide + Water + keto-phenylpyruvate  (cytosol)
   Genes: 655817.3.3018_10_13.peg

15. L-quinate:NADP+ 3-oxidoreductase
   Nicotinamide adenine dinucleotide phosphate + Quinate <-> 3-Dehydroquinate + proton + Nicotinamide adenine dinucleotide phosphate - reduced  (cytosol)
   Genes: WP_000383469.1

16. Quinate:NAD+ 5-oxidoreductase
   Nicotinamide adenine dinucleotide + Quinate <-> 3-Dehydroquinate + proton + Nicotinamide adenine dinucleotide - reduced  (cytosol)
   Genes: WP_000383469.1

17. Phenylacetate Coenzyme A Ligase, EC 6.2.1.30
   ATP + Coenzyme A + phenylacetate -> AMP + phenylacetyl-CoA(4-) + Diphosphate  (cytosol)

18. predicted multicomponent oxygenase/reductase subunit for phenylacetic acid degradation, EC 1.14.13.149
   Water + O2 + phenylacetyl-CoA(4-) -> cis-dihydrodiol derivative of phenylacetyl-CoA  (cytosol)

19. Beta-ketoadipyl-CoA thiolase, EC 2.3.1.16
   Coenzyme A + cis-dihydrodiol derivative of phenylacetyl-CoA + Water -> Acetyl-CoA + 3-hydroxyadipyl-CoA  (cytosol)

20. L-Phenylalanine Carboxy-Lyase, EC 4.1.1.28, 4.1.1.53
   proton + L-phenylalanine -> Carbon dioxide + 2-phenylethanamine  (cytosol)
   Genes: ECABU_RS22530 or WP_001005579.1

Genes: 655817.3.3018_10_13.peg, 655817.3.3019_10_23.peg, 655817.3.578_10.peg, 655817.3.2782.peg, ECABU_RS03970, ECABU_RS14695, ECABU_RS09930, ECABU_RS05545, ECABU_RS19160, WP_000439850.1, ECABU_RS09865, ECABU_RS17625, WP_032140966.1, 655817.3.1019_16_21.peg, 655817.3.1121_21.peg, 655817.3.1750_21.peg, 655817.3.2457_20.peg, 655817.3.3057_21.peg, 655817.3.4777_16.peg, ECABU_RS22530, WP_001005579.1, ECABU_RS24015, 655817.3.999_6.peg, WP_000383469.1, ECABU_RS18640, ECABU_RS09860, WP_000451246.1, 655817.3.3964_1.peg

Subsystem: Phenylalanine metabolism